KBase model GCF_001187845.1: Reactions with no subsystem (part 1 of 2)
Organism: Octadecabacter temperatus
192 reactions and 183 genes.

1. FACOAL160(ISO) (rxn05250_c0), EC 6.2.1.3
   ATP + CoA + fa6 -> PPi + AMP + fa6coa  (cytosol)
   Genes: OSB_RS01785

2. isohexadecanoyl-1-acylglycerol-3-phosphate O-acyltransferase (rxn10219_c0), EC 2.3.1.51
   fa6coa + 1-isohexadecanoyl-sn-glycerol 3-phosphate -> CoA + H+ + 1,2-diisohexadecanoyl-sn-glycerol 3-phosphate  (cytosol)
   Genes: OSB_RS07630 and OSB_RS12240

3. isohexadecanoyl-phosphatidate cytidylyltransferase (rxn10225_c0), EC 2.7.7.41
   CTP + 1,2-diisohexadecanoyl-sn-glycerol 3-phosphate <-> PPi + H+ + CDP-1,2-diisohexadecanoylglycerol  (cytosol)
   Genes: OSB_RS12245 and OSB_RS06830

4. isohexadecanoyl-CDPdiacylglycerol:sn-glycerol-3-phosphate 3-phosphatidyltransferase (rxn10264_c0), EC 2.7.8.5
   Glycerol-3-phosphate + CDP-1,2-diisohexadecanoylglycerol <-> CMP + Diisohexadecanoylphosphatidylglycerophosphate  (cytosol)
   Genes: OSB_RS14470

5. isohexadecanoyl-Phosphatidylglycerophosphate phosphohydrolase (rxn10270_c0), EC 3.1.3.27
   H2O + Diisohexadecanoylphosphatidylglycerophosphate -> Phosphate + H+ + Diisohexadecanoylphosphatidylglycerol  (cytosol)
   Genes: OSB_RS07015

6. isohexadecanoyl-Diacylglycerol kinase (rxn10258_c0), EC 2.7.1.107
   ATP + 1,2-Diisohexadecanoyl-sn-glycerol <-> ADP + 1,2-diisohexadecanoyl-sn-glycerol 3-phosphate  (cytosol)
   Genes: OSB_RS11575

7. isohexadecanoyl-glycerol-3-phosphate O-acyltransferase (rxn10210_c0), EC 2.3.1.15
   Glycerol-3-phosphate + fa6coa -> CoA + 1-isohexadecanoyl-sn-glycerol 3-phosphate  (cytosol)
   Genes: OSB_RS09160 and OSB_RS14275

8. 14-methyl-pentadecanoyl-ACP:[acyl-carrier-protein] transferase (rxn05456_c0), EC 2.3.1.0
   CoA + 2 H+ + 14-methyl-pentadecanoyl-ACP <-> fa6coa + ACP  (cytosol)
   Genes: OSB_RS09665

9. [Acyl-carrier-protein] acetyltransferase (rxn05457_c0)
   CoA + Myristoyl-ACP <-> Myristoyl-CoA + ACP  (cytosol)
   Genes: OSB_RS09665

10. myristoyl-glycerol-3-phosphate O-acyltransferase (rxn10203_c0), EC 2.3.1.15
   Glycerol-3-phosphate + Myristoyl-CoA -> CoA + 1-tetradecanoyl-sn-glycerol 3-phosphate  (cytosol)
   Genes: OSB_RS09160 and OSB_RS14275

11. myristoyl-1-acylglycerol-3-phosphate O-acyltransferase (rxn10212_c0), EC 2.3.1.51
   H+ + Myristoyl-CoA + 1-tetradecanoyl-sn-glycerol 3-phosphate -> CoA + 1,2-ditetradecanoyl-sn-glycerol 3-phosphate  (cytosol)
   Genes: OSB_RS07630 and OSB_RS12240

12. stearyl-ACP:[acyl-carrier-protein] transferase (rxn05459_c0), EC 2.3.1.3
   CoA + H+ + Octodecanoyl-ACP <-> strcoa + ACP  (cytosol)
   Genes: OSB_RS09665

13. stearoyl-1-acylglycerol-3-phosphate O-acyltransferase (rxn10213_c0), EC 2.3.1.51
   H+ + strcoa + 1-octadecanoyl-sn-glycerol 3-phosphate -> CoA + 1,2-dioctadecanoyl-sn-glycerol 3-phosphate  (cytosol)
   Genes: OSB_RS07630 and OSB_RS12240

14. 13-methyl-tetra-decanoyl-ACP:[acyl-carrier-protein] transferase (rxn05453_c0), EC 2.3.1.0
   CoA + 2 H+ + 13-methyl-tetra-decanoyl-ACP <-> fa3coa + ACP  (cytosol)
   Genes: OSB_RS09665

15. isopentadecanoyl-glycerol-3-phosphate O-acyltransferase (rxn10208_c0), EC 2.3.1.15
   Glycerol-3-phosphate + fa3coa -> CoA + 1-isopentadecanoyl-sn-glycerol 3-phosphate  (cytosol)
   Genes: OSB_RS09160 and OSB_RS14275

16. isopentadecanoyl-1-acylglycerol-3-phosphate O-acyltransferase (rxn10217_c0), EC 2.3.1.51
   fa3coa + 1-isopentadecanoyl-sn-glycerol 3-phosphate -> CoA + H+ + 1,2-diisopentadecanoyl-sn-glycerol 3-phosphate  (cytosol)
   Genes: OSB_RS07630 and OSB_RS12240

17. isopentadecanoyl-Diacylglycerol kinase (rxn10256_c0), EC 2.7.1.107
   ATP + 1,2-Diisopentadecanoyl-sn-glycerol <-> ADP + 1,2-diisopentadecanoyl-sn-glycerol 3-phosphate  (cytosol)
   Genes: OSB_RS11575

18. isopentadecanoyl-phosphatidate cytidylyltransferase (rxn10223_c0), EC 2.7.7.41
   CTP + 1,2-diisopentadecanoyl-sn-glycerol 3-phosphate <-> PPi + H+ + CDP-1,2-diisopentadecanoylglycerol  (cytosol)
   Genes: OSB_RS06830 and OSB_RS12245

19. isopentadecanoyl-CDPdiacylglycerol:sn-glycerol-3-phosphate 3-phosphatidyltransferase (rxn10262_c0), EC 2.7.8.5
   Glycerol-3-phosphate + CDP-1,2-diisopentadecanoylglycerol <-> CMP + Diisopentadecanoylphosphatidylglycerophosphate  (cytosol)
   Genes: OSB_RS14470

20. isopentadecanoyl-Phosphatidylglycerophosphate phosphohydrolase (rxn10268_c0), EC 3.1.3.27
   H2O + Diisopentadecanoylphosphatidylglycerophosphate -> Phosphate + H+ + Diisopentadecanoylphosphatidylglycerol  (cytosol)
   Genes: OSB_RS07015

21. 2-methylbutanoyl-CoA:[acyl-carrier-protein] transferase (rxn05358_c0), EC 2.3.1.0
   2-Methylbutyryl-CoA + ACP <-> CoA + H+ + 2-methylbutyryl-ACP  (cytosol)
   Genes: OSB_RS09665

22. 4-methyl-3-oxo-hexanoyl-ACP:malonyl-[acyl-carrier-protein] C-acyltransferase (decarboxylating) (rxn05359_c0), EC 2.3.1.0
   Malonyl-acyl-carrierprotein- + 2-methylbutyryl-ACP -> CO2 + ACP + 4-methyl-3-oxo-hexanoyl-ACP  (cytosol)
   Genes: OSB_RS09165 and OSB_RS09640 and OSB_RS11695

23. 2-methylpropionyl-CoA:[acyl-carrier-protein] transferase (rxn05408_c0), EC 2.3.1.0
   Isobutyryl-CoA + ACP <-> CoA + H+ + isobutyryl-ACP  (cytosol)
   Genes: OSB_RS09665

24. 2-methylpropionyl-ACP:malonyl-[acyl-carrier-protein] C-acyltransferase (decarboxylating) (rxn05409_c0), EC 2.3.1.0
   Malonyl-acyl-carrierprotein- + isobutyryl-ACP -> CO2 + ACP + 4-methyl-3-oxo-pentanoyl-ACP  (cytosol)
   Genes: OSB_RS09165 and OSB_RS09640 and OSB_RS11695

25. 14-methyl-hexa-decanoyl-ACP:[acyl-carrier-protein] transferase (rxn05452_c0), EC 2.3.1.0
   CoA + 2 H+ + 14-methyl-hexa-decanoyl-ACP <-> fa12coa + ACP  (cytosol)
   Genes: OSB_RS09665

26. anteisoheptadecanoyl-1-acylglycerol-3-phosphate O-acyltransferase (rxn10215_c0), EC 2.3.1.51
   fa12coa + 1-anteisoheptadecanoyl-sn-glycerol 3-phosphate -> CoA + H+ + 1,2-dianteisoheptadecanoyl-sn-glycerol 3-phosphate  (cytosol)
   Genes: OSB_RS07630 and OSB_RS12240

27. anteisoheptadecanoyl-Diacylglycerol kinase (rxn10254_c0), EC 2.7.1.107
   ATP + 1,2-Dianteisoheptadecanoyl-sn-glycerol <-> ADP + 1,2-dianteisoheptadecanoyl-sn-glycerol 3-phosphate  (cytosol)
   Genes: OSB_RS11575

28. anteisoheptadecanoyl-phosphatidate cytidylyltransferase (rxn10221_c0), EC 2.7.7.41
   CTP + 1,2-dianteisoheptadecanoyl-sn-glycerol 3-phosphate <-> PPi + H+ + CDP-1,2-dianteisoheptadecanoylglycerol  (cytosol)
   Genes: OSB_RS06830 and OSB_RS12245

29. anteisoheptadecanoyl-CDPdiacylglycerol:sn-glycerol-3-phosphate 3-phosphatidyltransferase (rxn10260_c0), EC 2.7.8.5
   Glycerol-3-phosphate + CDP-1,2-dianteisoheptadecanoylglycerol <-> CMP + Dianteisoheptadecanoylphosphatidylglycerophosphate  (cytosol)
   Genes: OSB_RS14470

30. anteisoheptadecanoyl-Phosphatidylglycerophosphate phosphohydrolase (rxn10266_c0), EC 3.1.3.27
   H2O + Dianteisoheptadecanoylphosphatidylglycerophosphate -> Phosphate + H+ + Dianteisoheptadecanoylphosphatidylglycerol  (cytosol)
   Genes: OSB_RS07015

31. anteisoheptadecanoyl-cardiolipin synthase (rxn10338_c0)
   2 Dianteisoheptadecanoylphosphatidylglycerol -> Glycerol + Anteisoheptadecanoylcardiolipin (B. subtilis)  (cytosol)

32. GramNegativeBiomass auto biomass (bio1_biomass)
   35.5403 H2O + 40.1102 ATP + 0.00309647 NAD + 0.00309647 NADP + 0.00309647 CoA + 0.00309647 FAD + 0.00309647 Pyridoxal phosphate + 0.00309647 S-Adenosyl-L-methionine + 0.219088 L-Glutamate + 0.00309647 Heme + 0.00309647 Mn2+ + 0.50987 Glycine + 0.00309647 Zn2+ + 0.427934 L-Alanine + 0.135407 GTP + 0.285438 L-Lysine + 0.200831 L-Aspartate + 0.00309647 GSH + 0.00309647 Sulfate + 0.246697 L-Arginine + 0.0841036 CTP + 0.219088 L-Glutamine + 0.179456 L-Serine + 0.00309647 TPP + 0.00309647 Cu2+ + 0.127801 L-Methionine + 0.0908319 UTP + 0.00309647 Ca2+ + 0.0472019 L-Tryptophan + 0.154519 L-Phenylalanine + 0.120677 L-Tyrosine + 0.0761465 L-Cysteine + 0.00309647 Tetrahydrofolate + 0.00309647 Cl- + 0.375389 L-Leucine + 0.014514 dATP + 0.00309647 Putrescine + 0.0792636 L-Histidine + 0.184355 L-Proline + 0.200831 L-Asparagine + 0.00309647 Co2+ + 0.352233 L-Valine + 0.211073 L-Threonine + 0.00309647 Calomide + 0.00309647 10-Formyltetrahydrofolate + 0.00309647 K+ + 0.00309647 Riboflavin + 0.0175258 dGTP + 0.00309647 Mg + 0.00309647 Spermidine + 0.241799 L-Isoleucine + 0.00309647 5-Methyltetrahydrofolate + 0.0175258 dCTP + 0.014514 TTP + 0.00309647 Siroheme + 0.0250106 Bactoprenyl diphosphate + 0.00309647 Fe2+ + 0.00309647 fe3 + 0.00309647 ACP + 0.00309647 2-Demethylmenaquinone 8 + 0.0250106 core oligosaccharide lipid A + 0.00309647 Menaquinone 8 + 0.010648 phosphatidylethanolamine dioctadecanoyl + 0.010648 Phosphatidylglycerol dioctadecanoyl + 0.00309647 Ubiquinone-8 + 0.0250106 Peptidoglycan polymer (n subunits) + 0.010648 Diisoheptadecanoylphosphatidylethanolamine + 0.010648 Dianteisoheptadecanoylphosphatidylethanolamine + 0.010648 Diisoheptadecanoylphosphatidylglycerol + 0.010648 Dianteisoheptadecanoylphosphatidylglycerol + 0.010648 Stearoylcardiolipin (B. subtilis) + 0.010648 Isoheptadecanoylcardiolipin (B. subtilis) + 0.010648 Anteisoheptadecanoylcardiolipin (B. subtilis) + Protein biosynthesis + DNA replication + RNA transcription -> 40 ADP + 39.9969 Phosphate + 0.484598 PPi + 40 H+ + 0.00309647 Dimethylbenzimidazole + 0.00309647 Cobinamide + Biomass + 0.00309647 apo-ACP + 0.0250106 Peptidoglycan polymer (n-1 subunits)  (cytosol)

33. Peptidoglycan subunit synthesis (rxn10199_c0)
   Undecaprenyl-diphospho-N-acetylmuramoyl--N-acetylglucosamine-L-ala-D-glu-meso-2-6-diaminopimeloyl-D-ala-D-ala + Peptidoglycan polymer (n-1 subunits) <-> Bactoprenyl diphosphate + Peptidoglycan polymer (n subunits)  (cytosol)
   Genes: OSB_RS00730

34. anteisoheptadecanoyl-CDPdiacylglycerol-serine O-phosphatidyltransferase (rxn10227_c0), EC 2.7.8.8
   L-Serine + CDP-1,2-dianteisoheptadecanoylglycerol -> CMP + 2 H+ + Dianteisoheptadecanoylphosphatidylserine  (cytosol)

35. anteisoheptadecanoyl-phosphatidylserine decarboxylase (rxn10233_c0), EC 4.1.1.65
   2 H+ + Dianteisoheptadecanoylphosphatidylserine -> CO2 + Dianteisoheptadecanoylphosphatidylethanolamine  (cytosol)

36. anteisoheptadecanoyl-glycerol-3-phosphate O-acyltransferase (rxn10206_c0), EC 2.3.1.15
   Glycerol-3-phosphate + fa12coa -> CoA + 1-anteisoheptadecanoyl-sn-glycerol 3-phosphate  (cytosol)
   Genes: OSB_RS09160 and OSB_RS14275

37. 12-methyl-tetra-decanoyl-ACP:[acyl-carrier-protein] transferase (rxn05451_c0), EC 2.3.1.0
   CoA + 2 H+ + 12-methyl-tetra-decanoyl-ACP <-> fa4coa + ACP  (cytosol)
   Genes: OSB_RS09665

38. anteisopentadecanoyl-glycerol-3-phosphate O-acyltransferase (rxn10209_c0), EC 2.3.1.15
   Glycerol-3-phosphate + fa4coa -> CoA + 1-anteisopentadecanoyl-sn-glycerol 3-phosphate  (cytosol)
   Genes: OSB_RS09160 and OSB_RS14275

39. anteisopentadecanoyl-1-acylglycerol-3-phosphate O-acyltransferase (rxn10218_c0), EC 2.3.1.51
   fa4coa + 1-anteisopentadecanoyl-sn-glycerol 3-phosphate -> CoA + H+ + 1,2-dianteisopentadecanoyl-sn-glycerol 3-phosphate  (cytosol)
   Genes: OSB_RS07630 and OSB_RS12240

40. anteisopentadecanoyl-phosphatidate cytidylyltransferase (rxn10224_c0), EC 2.7.7.41
   CTP + 1,2-dianteisopentadecanoyl-sn-glycerol 3-phosphate <-> PPi + H+ + CDP-1,2-dianteisopentadecanoylglycerol  (cytosol)
   Genes: OSB_RS06830 and OSB_RS12245

41. anteisopentadecanoyl-CDPdiacylglycerol:sn-glycerol-3-phosphate 3-phosphatidyltransferase (rxn10263_c0), EC 2.7.8.5
   Glycerol-3-phosphate + CDP-1,2-dianteisopentadecanoylglycerol <-> CMP + Dianteisopentadecanoylphosphatidylglycerophosphate  (cytosol)
   Genes: OSB_RS14470

42. anteisopentadecanoyl-Phosphatidylglycerophosphate phosphohydrolase (rxn10269_c0), EC 3.1.3.27
   H2O + Dianteisopentadecanoylphosphatidylglycerophosphate -> Phosphate + H+ + Dianteisopentadecanoylphosphatidylglycerol  (cytosol)
   Genes: OSB_RS07015

43. anteisopentadecanoyl-Diacylglycerol kinase (rxn10257_c0), EC 2.7.1.107
   ATP + 1,2-Dianteisopentadecanoyl-sn-glycerol <-> ADP + 1,2-dianteisopentadecanoyl-sn-glycerol 3-phosphate  (cytosol)
   Genes: OSB_RS11575

44. 12-methyl-tridecanoyl-ACP:[acyl-carrier-protein] transferase (rxn05455_c0), EC 2.3.1.0
   CoA + 2 H+ + 12-methyl-tridecanoyl-ACP <-> fa1coa + ACP  (cytosol)
   Genes: OSB_RS09665

45. isotetradecanoyl-1-acylglycerol-3-phosphate O-acyltransferase (rxn10216_c0), EC 2.3.1.51
   fa1coa + 1-isotetradecanoyl-sn-glycerol 3-phosphate -> CoA + H+ + 1,2-diisotetradecanoyl-sn-glycerol 3-phosphate  (cytosol)
   Genes: OSB_RS07630 and OSB_RS12240

46. isotetradecanoyl-phosphatidate cytidylyltransferase (rxn10222_c0), EC 2.7.7.41
   CTP + 1,2-diisotetradecanoyl-sn-glycerol 3-phosphate <-> PPi + H+ + CDP-1,2-diisotetradecanoylglycerol  (cytosol)
   Genes: OSB_RS12245 and OSB_RS06830

47. isotetradecanoyl-CDPdiacylglycerol:sn-glycerol-3-phosphate 3-phosphatidyltransferase (rxn10261_c0), EC 2.7.8.5
   Glycerol-3-phosphate + CDP-1,2-diisotetradecanoylglycerol <-> CMP + Diisotetradecanoylphosphatidylglycerophosphate  (cytosol)
   Genes: OSB_RS14470

48. isotetradecanoyl-Phosphatidylglycerophosphate phosphohydrolase (rxn10267_c0), EC 3.1.3.27
   H2O + Diisotetradecanoylphosphatidylglycerophosphate -> Phosphate + H+ + Diisotetradecanoylphosphatidylglycerol  (cytosol)
   Genes: OSB_RS07015

49. isotetradecanoyl-Diacylglycerol kinase (rxn10255_c0), EC 2.7.1.107
   ATP + 1,2-Diisotetradecanoyl-sn-glycerol <-> ADP + 1,2-diisotetradecanoyl-sn-glycerol 3-phosphate  (cytosol)
   Genes: OSB_RS11575

50. isotetradecanoyl-glycerol-3-phosphate O-acyltransferase (rxn10207_c0), EC 2.3.1.15
   Glycerol-3-phosphate + fa1coa -> CoA + 1-isotetradecanoyl-sn-glycerol 3-phosphate  (cytosol)
   Genes: OSB_RS09160 and OSB_RS14275

51. 15-methyl-hexa-decanoyl-ACP:[acyl-carrier-protein] transferase (rxn05454_c0), EC 2.3.1.0
   CoA + 2 H+ + 15-methyl-hexa-decanoyl-ACP <-> fa11coa + ACP  (cytosol)
   Genes: OSB_RS09665

52. isoheptadecanoyl-glycerol-3-phosphate O-acyltransferase (rxn10205_c0), EC 2.3.1.15
   Glycerol-3-phosphate + fa11coa -> CoA + 1-isoheptadecanoyl-sn-glycerol 3-phosphate  (cytosol)
   Genes: OSB_RS09160 and OSB_RS14275

53. isoheptadecanoyl-1-acylglycerol-3-phosphate O-acyltransferase (rxn10214_c0), EC 2.3.1.51
   fa11coa + 1-isoheptadecanoyl-sn-glycerol 3-phosphate -> CoA + H+ + 1,2-diisoheptadecanoyl-sn-glycerol 3-phosphate  (cytosol)
   Genes: OSB_RS07630 and OSB_RS12240

54. isoheptadecanoyl-Diacylglycerol kinase (rxn10253_c0), EC 2.7.1.107
   ATP + 1,2-Diisoheptadecanoyl-sn-glycerol <-> ADP + 1,2-diisoheptadecanoyl-sn-glycerol 3-phosphate  (cytosol)
   Genes: OSB_RS11575

55. isoheptadecanoyl-phosphatidate cytidylyltransferase (rxn10220_c0), EC 2.7.7.41
   CTP + 1,2-diisoheptadecanoyl-sn-glycerol 3-phosphate <-> PPi + H+ + CDP-1,2-diisoheptadecanoylglycerol  (cytosol)
   Genes: OSB_RS12245 and OSB_RS06830

56. isoheptadecanoyl-CDPdiacylglycerol:sn-glycerol-3-phosphate 3-phosphatidyltransferase (rxn10259_c0), EC 2.7.8.5
   Glycerol-3-phosphate + CDP-1,2-diisoheptadecanoylglycerol <-> CMP + Diisoheptadecanoylphosphatidylglycerophosphate  (cytosol)
   Genes: OSB_RS14470

57. isoheptadecanoyl-Phosphatidylglycerophosphate phosphohydrolase (rxn10265_c0), EC 3.1.3.27
   H2O + Diisoheptadecanoylphosphatidylglycerophosphate -> Phosphate + H+ + Diisoheptadecanoylphosphatidylglycerol  (cytosol)
   Genes: OSB_RS07015

58. isoheptadecanoyl-cardiolipin synthase (rxn10337_c0)
   2 Diisoheptadecanoylphosphatidylglycerol -> Glycerol + Isoheptadecanoylcardiolipin (B. subtilis)  (cytosol)

59. isoheptadecanoyl-CDPdiacylglycerol-serine O-phosphatidyltransferase (rxn10226_c0), EC 2.7.8.8
   L-Serine + CDP-1,2-diisoheptadecanoylglycerol -> CMP + 2 H+ + Diisoheptadecanoylphosphatidylserine  (cytosol)

60. isoheptadecanoyl-phosphatidylserine decarboxylase (rxn10232_c0), EC 4.1.1.65
   2 H+ + Diisoheptadecanoylphosphatidylserine -> CO2 + Diisoheptadecanoylphosphatidylethanolamine  (cytosol)

61. 3-methylbutanoyl-CoA:[acyl-carrier-protein] transferase (rxn05383_c0), EC 2.3.1.0
   Isovaleryl-CoA + ACP <-> CoA + H+ + isovaleryl-ACP  (cytosol)
   Genes: OSB_RS09665

62. 3-methylbutanoyl-ACP:malonyl-[acyl-carrier-protein] C-acyltransferase (decarboxylating) (rxn05384_c0), EC 2.3.1.0
   Malonyl-acyl-carrierprotein- + isovaleryl-ACP -> CO2 + ACP + 5-methyl-3-oxo-hexanoyl-ACP  (cytosol)
   Genes: OSB_RS09165 and OSB_RS09640 and OSB_RS11695

63. 5-methyl-3-oxo-hexanoyl-ACP:NADP+ oxidoreductase (rxn05385_c0), EC 1.1.1.0
   NADPH + H+ + 5-methyl-3-oxo-hexanoyl-ACP <-> NADP + 5-methyl-3-hydroxy-hexanoyl-ACP  (cytosol)
   Genes: OSB_RS09655 and OSB_RS11550 and OSB_RS06895 and OSB_RS14510

64. 5-methyl-3-hydroxy-hexanoyl-ACP hydro-lyase (rxn05386_c0), EC 4.2.1.0
   5-methyl-3-hydroxy-hexanoyl-ACP -> H2O + 5-methyl-trans-hex-2-enoyl-ACP  (cytosol)

65. 5-methyl-trans-hex-2-enoyl-ACP:NAD+ oxidoreductase (A-specific) (rxn05439_c0), EC 1.3.1.0
   NADH + H+ + 5-methyl-trans-hex-2-enoyl-ACP -> NAD + 5-methyl-hexanoyl-ACP  (cytosol)
   Genes: OSB_RS12150 and OSB_RS08100

66. 5-methyl-hexanoyl-ACP:malonyl-[acyl-carrier-protein] C-acyltransferase (decarboxylating) (rxn05388_c0), EC 2.3.1.0
   Malonyl-acyl-carrierprotein- + 5-methyl-hexanoyl-ACP -> CO2 + ACP + 7-methyl-3-oxo-octanoyl-ACP  (cytosol)
   Genes: OSB_RS09165 and OSB_RS09640 and OSB_RS11695

67. 7-methyl-3-oxo-octanoyl-ACP:NADP+ oxidoreductase (rxn05389_c0), EC 1.1.1.0
   NADPH + H+ + 7-methyl-3-oxo-octanoyl-ACP <-> NADP + 7-methyl-3-hydroxy-octanoyl-ACP  (cytosol)
   Genes: OSB_RS09655 and OSB_RS11550 and OSB_RS06895 and OSB_RS14510

68. 7-methyl-3-hydroxy-octanoyl-ACP hydro-lyase (rxn05390_c0), EC 4.2.1.0
   7-methyl-3-hydroxy-octanoyl-ACP -> H2O + 7-methyl-trans-oct-2-enoyl-ACP  (cytosol)

69. 7-methyl-trans-oct-2-enoyl-ACP:NAD+ oxidoreductase (A-specific) (rxn05440_c0), EC 1.3.1.0
   NADH + H+ + 7-methyl-trans-oct-2-enoyl-ACP -> NAD + 7-methyl-octanoyl-ACP  (cytosol)
   Genes: OSB_RS12150 and OSB_RS08100

70. 7-methyl-octanoyl-ACP:malonyl-[acyl-carrier-protein] C-acyltransferase (decarboxylating) (rxn05392_c0), EC 2.3.1.0
   Malonyl-acyl-carrierprotein- + 7-methyl-octanoyl-ACP -> CO2 + ACP + 9-methyl-3-oxo-decanoyl-ACP  (cytosol)
   Genes: OSB_RS09165 and OSB_RS09640 and OSB_RS11695

71. 9-methyl-3-oxo-decanoyl-ACP:NADP+ oxidoreductase (rxn05393_c0), EC 1.1.1.0
   NADPH + H+ + 9-methyl-3-oxo-decanoyl-ACP <-> NADP + 9-methyl-3-hydroxy-decanoyl-ACP  (cytosol)
   Genes: OSB_RS14510 and OSB_RS11550 and OSB_RS06895 and OSB_RS09655

72. 9-methyl-3-hydroxy-decanoyl-ACP hydro-lyase (rxn05394_c0), EC 4.2.1.0
   9-methyl-3-hydroxy-decanoyl-ACP -> H2O + 9-methyl-trans-dec-2-enoyl-ACP  (cytosol)

73. 9-methyl-trans-dec-2-enoyl-ACP:NAD+ oxidoreductase (A-specific) (rxn05441_c0), EC 1.3.1.0
   NADH + H+ + 9-methyl-trans-dec-2-enoyl-ACP -> NAD + 9-methyl-decanoyl-ACP  (cytosol)
   Genes: OSB_RS12150 and OSB_RS08100

74. 9-methyl-decanoyl-ACP:malonyl-[acyl-carrier-protein] C-acyltransferase (decarboxylating) (rxn05396_c0), EC 2.3.1.0
   Malonyl-acyl-carrierprotein- + 9-methyl-decanoyl-ACP -> CO2 + ACP + 11-methyl-3-oxo-dodecanoyl-ACP  (cytosol)
   Genes: OSB_RS09165 and OSB_RS09640 and OSB_RS11695

75. 11-methyl-3-oxo-dodecanoyl-ACP:NADP+ oxidoreductase (rxn05397_c0), EC 1.1.1.0
   NADPH + H+ + 11-methyl-3-oxo-dodecanoyl-ACP <-> NADP + 11-methyl-3-hydroxy-dodecanoyl-ACP  (cytosol)
   Genes: OSB_RS14510 and OSB_RS09655 and OSB_RS06895 and OSB_RS11550

76. 11-methyl-3-hydroxy-dodecanoyl-ACP hydro-lyase (rxn05398_c0), EC 4.2.1.0
   11-methyl-3-hydroxy-dodecanoyl-ACP -> H2O + 11-methyl-trans-dodec-2-enoyl-ACP  (cytosol)

77. 11-methyl-trans-dodec-2-enoyl-ACP:NAD+ oxidoreductase (A-specific) (rxn05442_c0), EC 1.3.1.0
   NADH + H+ + 11-methyl-trans-dodec-2-enoyl-ACP -> NAD + 11-methyl-dodecanoyl-ACP  (cytosol)
   Genes: OSB_RS12150 and OSB_RS08100

78. 11-methyl-dodecanoyl-ACP:malonyl-[acyl-carrier-protein] C-acyltransferase (decarboxylating) (rxn05400_c0), EC 2.3.1.0
   Malonyl-acyl-carrierprotein- + 11-methyl-dodecanoyl-ACP -> CO2 + ACP + 13-methyl-3-oxo-tetra-decanoyl-ACP  (cytosol)
   Genes: OSB_RS09165 and OSB_RS09640 and OSB_RS11695

79. 13-methyl-3-oxo-tetra-decanoyl-ACP:NADP+ oxidoreductase (rxn05401_c0), EC 1.1.1.0
   NADPH + H+ + 13-methyl-3-oxo-tetra-decanoyl-ACP <-> NADP + 13-methyl-3-hydroxy-tetra-decanoyl-ACP  (cytosol)
   Genes: OSB_RS14510 and OSB_RS09655 and OSB_RS06895 and OSB_RS11550

80. 13-methyl-3-hydroxy-tetra-decanoyl-ACP hydro-lyase (rxn05402_c0), EC 4.2.1.0
   13-methyl-3-hydroxy-tetra-decanoyl-ACP -> H2O + 13-methyl-trans-tetra-dec-2-enoyl-ACP  (cytosol)

81. 13-methyl-trans-tetra-dec-2-enoyl-ACP:NAD+ oxidoreductase (A-specific) (rxn05443_c0), EC 1.3.1.0
   NADH + H+ + 13-methyl-trans-tetra-dec-2-enoyl-ACP -> NAD + 13-methyl-tetra-decanoyl-ACP  (cytosol)
   Genes: OSB_RS12150 and OSB_RS08100

82. 13-methyl-tetra-decanoyl-ACP:malonyl-[acyl-carrier-protein] C-acyltransferase (decarboxylating) (rxn05404_c0), EC 2.3.1.0
   Malonyl-acyl-carrierprotein- + 13-methyl-tetra-decanoyl-ACP -> CO2 + ACP + 15-methyl-3-oxo-hexa-decanoyl-ACP  (cytosol)
   Genes: OSB_RS09165 and OSB_RS09640 and OSB_RS11695

83. 15-methyl-3-oxo-hexa-decanoyl-ACP:NADP+ oxidoreductase (rxn05405_c0), EC 1.1.1.0
   NADPH + H+ + 15-methyl-3-oxo-hexa-decanoyl-ACP <-> NADP + 15-methyl-3-hydroxy-hexa-decanoyl-ACP  (cytosol)
   Genes: OSB_RS14510 and OSB_RS09655 and OSB_RS06895 and OSB_RS11550

84. 15-methyl-3-hydroxy-hexa-decanoyl-ACP hydro-lyase (rxn05406_c0), EC 4.2.1.0
   15-methyl-3-hydroxy-hexa-decanoyl-ACP -> H2O + 15-methyl-trans-hexa-dec-2-enoyl-ACP  (cytosol)

85. 15-methyl-trans-hexa-dec-2-enoyl-ACP:NAD+ oxidoreductase (A-specific) (rxn05444_c0), EC 1.3.1.0
   NADH + H+ + 15-methyl-trans-hexa-dec-2-enoyl-ACP -> NAD + 15-methyl-hexa-decanoyl-ACP  (cytosol)
   Genes: OSB_RS12150 and OSB_RS08100

86. 4-methyl-3-oxo-pentanoyl-ACP:NADP+ oxidoreductase (rxn05410_c0), EC 1.1.1.0
   NADPH + H+ + 4-methyl-3-oxo-pentanoyl-ACP <-> NADP + 4-methyl-3-hydroxy-pentanoyl-ACP  (cytosol)
   Genes: OSB_RS14510 and OSB_RS09655 and OSB_RS06895 and OSB_RS11550

87. 4-methyl-3-oxo-hexanoyl-ACP:NADP+ oxidoreductase (rxn05360_c0), EC 1.1.1.0
   NADPH + H+ + 4-methyl-3-oxo-hexanoyl-ACP <-> NADP + 4-methyl-3-hydroxy-hexanoyl-ACP  (cytosol)
   Genes: OSB_RS14510 and OSB_RS09655 and OSB_RS06895 and OSB_RS11550

88. 4-methyl-3-hydroxy-hexanoyl-ACP hydro-lyase (rxn05361_c0), EC 4.2.1.0
   4-methyl-3-hydroxy-hexanoyl-ACP -> H2O + 4-methyl-trans-hex-2-enoyl-ACP  (cytosol)

89. 4-methyl-trans-hex-2-enoyl-ACP:NAD+ oxidoreductase (A-specific) (rxn05433_c0), EC 1.3.1.0
   NADH + H+ + 4-methyl-trans-hex-2-enoyl-ACP -> NAD + 4-methyl-hexanoyl-ACP  (cytosol)
   Genes: OSB_RS12150 and OSB_RS08100